Carbon fixation in photosynthetic organisms - Rhodococcus sp. NyZ502
KEGG pathway rhny00710
Organism: Rhodococcus sp. NyZ502 (Prokaryotes > Bacteria > Actinomycetota > Rhodococcus)
Derived from the reference map by orthology, which does not show that the pathway is active here.
Only part of this genome's gene assignments is listed here.
Class: Metabolism > Energy metabolism

Reductive pentose phosphate cycle (Calvin cycle) (module M00165, partly present):
1) CO2 + D-Ribulose 1,5-bisphosphate => 3-Phospho-D-glycerate. Reaction R00024.
2) 3-Phospho-D-glycerate => 3-Phospho-D-glyceroyl phosphate. ATP + 3-Phospho-D-glycerate <=> ADP + 3-Phospho-D-glyceroyl phosphate (R01512, EC 2.7.2.3). Catalysed by phosphoglycerate kinase: pgk (ACBG85_14200).
3) 3-Phospho-D-glyceroyl phosphate => D-Glyceraldehyde 3-phosphate. D-Glyceraldehyde 3-phosphate + Orthophosphate + NAD+ <=> 3-Phospho-D-glyceroyl phosphate + NADH + H+ (R01061, EC 1.2.1.12). Catalysed by glyceraldehyde 3-phosphate dehydrogenase (phosphorylating): gap (ACBG85_14195), gap (ACBG85_22290).
4) D-Glyceraldehyde 3-phosphate <=> Glycerone phosphate (R01015, EC 5.3.1.1). Catalysed by triosephosphate isomerase (TIM): tpiA (ACBG85_14205).
5) D-Glyceraldehyde 3-phosphate + Glycerone phosphate => D-Fructose 1,6-bisphosphate. D-Fructose 1,6-bisphosphate <=> Glycerone phosphate + D-Glyceraldehyde 3-phosphate (R01068, EC 4.1.2.13). Catalysed by fructose-bisphosphate aldolase, class II: fbaA (ACBG85_07040).
6) D-Fructose 1,6-bisphosphate => D-Fructose 6-phosphate. D-Fructose 1,6-bisphosphate + H2O <=> D-Fructose 6-phosphate + Orthophosphate (R00762, EC 3.1.3.11). Catalysed by fructose-1,6-bisphosphatase II: glpX (ACBG85_20165).
7) D-Fructose 6-phosphate + D-Glyceraldehyde 3-phosphate <=> D-Erythrose 4-phosphate + D-Xylulose 5-phosphate (R01067, EC 2.2.1.1). Catalysed by transketolase: tkt (ACBG85_14280).
8) D-Erythrose 4-phosphate + Glycerone phosphate => Sedoheptulose 1,7-bisphosphate. Sedoheptulose 1,7-bisphosphate <=> Glycerone phosphate + D-Erythrose 4-phosphate (R01829, EC 4.1.2.13). Catalysed by fructose-bisphosphate aldolase, class II: fbaA.
9) From the product of step 7: D-Erythrose 4-phosphate + D-Fructose 6-phosphate => Sedoheptulose 7-phosphate + D-Glyceraldehyde 3-phosphate. Sedoheptulose 7-phosphate + D-Glyceraldehyde 3-phosphate <=> D-Erythrose 4-phosphate + D-Fructose 6-phosphate (R08575, EC 2.2.1.2). Catalysed by transaldolase: tal (ACBG85_14275).
10) From the product of step 8: Sedoheptulose 1,7-bisphosphate => Sedoheptulose 7-phosphate. Reaction R01845.
11) Sedoheptulose 7-phosphate + D-Glyceraldehyde 3-phosphate <=> D-Ribose 5-phosphate + D-Xylulose 5-phosphate (R01641, EC 2.2.1.1). Catalysed by transketolase: tkt.
12) D-Ribose 5-phosphate => D-Ribulose 5-phosphate. Reaction R01056.
13) From the product of step 11: D-Xylulose 5-phosphate => D-Ribulose 5-phosphate. Reaction R01529.
14) D-Ribulose 5-phosphate => D-Ribulose 1,5-bisphosphate. Reaction R01523.

Further reactions:
* Phosphoenolpyruvate => Oxaloacetate. Orthophosphate + Oxaloacetate <=> H2O + Phosphoenolpyruvate + CO2 (R00345, EC 4.1.1.31). Catalysed by phosphoenolpyruvate carboxylase: ppc (ACBG85_14220).
